glucosinolate biosynthesis from tryptophan in an organism or community that the file does not name
Subsystem of L_lactis_3A (DriesClose/Validation-PaRMMoSaHN), a genome-scale metabolic model of an organism or community that the file does not name. It holds 7 reactions and 3 genes.

- H2O + L-Cysteine → H+ + Pyruvate + NH3 + H2S in the cytosol. L-Cysteine hydrogen-sulfide-lyase (deaminating; pyruvate-forming) (EC 4.4.1.1, 4.2.1.15), encoded by EABAIN_00305 or EABAIN_04230 or EABAIN_10765. KEGG R00782; MetaNetX MNXR96994.
- H2O + L-Cystine ⇌ Pyruvate + NH3 + Thiocysteine in the cytosol. L-Cystine L-Cysteine-lyase (deaminating) (EC 4.4.1.1, 4.2.1.15), encoded by EABAIN_00305 or EABAIN_04230 or EABAIN_10765. KEGG R02408; MetaNetX MNXR96943.
- H2O + Cystathionine → Pyruvate + NH3 + Homocysteine in the cytosol. Cystathionine L-homocysteine-lyase (deaminating) (EC 4.4.1.13, 4.4.1.6, 4.4.1.8), encoded by EABAIN_00305 or EABAIN_04230.
- H2O + Selenocystathionine → Pyruvate + NH3 + Selenohomocysteine in the cytosol. Selenocystathionine L-homocysteine-lyase (deaminating) (EC 4.4.1.13, 4.4.1.6, 4.4.1.8), encoded by EABAIN_00305 or EABAIN_04230. KEGG R04941; MetaNetX MNXR104316.
- H2O + H+ + S-Alkyl-L-cysteine → Pyruvate + NH3 + Alkyl thiol in the cytosol. S-Alkyl-L-cysteine alkylthiol-lyase (deaminating) (EC 4.4.1.13, 4.4.1.6, 4.4.1.8), encoded by EABAIN_00305 or EABAIN_04230. KEGG R02953; MetaNetX MNXR107849.
- H2O + H+ + S-Aryl-L-cysteine → Pyruvate + NH3 + RSH in the cytosol. RS-CH2-CH(NH3+)COO- thiol-lyase (deaminating) (EC 4.4.1.13, 4.4.1.6, 4.4.1.8), encoded by EABAIN_00305 or EABAIN_04230. KEGG R03528; MetaNetX MNXR108231.
- H2O + (2R)-2-azaniumyl-4-{[(2R)-2-azaniumyl-2-carboxylatoethyl]sulfanyl}butanoate → Pyruvate + NH3 + Homocysteine in the cytosol. L-cystathionine L-homocysteine-lyase (deaminating; pyruvate-forming) (EC 4.4.1.13, 4.4.1.6, 4.4.1.8), encoded by EABAIN_00305 or EABAIN_04230.

Genes: EABAIN_00305, EABAIN_04230, EABAIN_10765